AGORA2 Salmonella enterica subsp enterica serovar Agona str 60 O 08: Glycine, serine, alanine, and threonine metabolism
Organism: Salmonella enterica subsp enterica serovar Agona str 60 O 08
20 reactions and 34 genes.

1. aspartate kinase, irreversible (ASPKi)
   L-aspartate + ATP -> 4-Phospho-L-aspartate + ADP  (cytosol)
   Genes: 1265664.3.2370.peg or 1265664.3.3509.peg or 1265664.3.3757.peg

2. aspartate-semialdehyde dehydrogenase (ASAD), EC 1.2.1.11
   L-Aspartate 4-semialdehyde + NADP+ + phosphate <-> 4-Phospho-L-aspartate + H+ + NADPH  (cytosol)
   Genes: 1265664.3.1305_2.peg

3. Choline sulfate sulfohydrolase (CHOLSH), EC 3.1.6.6
   Choline sulfate + H2O -> Choline + H+ + sulfate  (cytosol)
   Genes: SA60_RS08325

4. choline dehydrogenase (CHOLD), EC 1.1.1.-, 1.1.1.1
   Choline + NAD+ -> betaine aldehyde + H+ + NADH  (cytosol)
   Genes: SA60_RS15865 or SA60_RS14955 or WP_000864936.1 or WP_000152567.1 or SA60_RS10400

5. homoserine dehydrogenase (NADH) (HSDx), EC 1.1.1.3
   L-homoserine + NAD+ <-> L-Aspartate 4-semialdehyde + H+ + NADH  (cytosol)
   Genes: 1265664.3.3509_1.peg or 1265664.3.3757_1.peg

6. homoserine dehydrogenase (NADPH) (HSDy), EC 1.1.1.3
   L-homoserine + NADP+ <-> L-Aspartate 4-semialdehyde + H+ + NADPH  (cytosol)
   Genes: 1265664.3.3509.peg or 1265664.3.3757.peg

7. homoserine kinase (HSK), EC 2.7.1.39
   ATP + L-homoserine -> ADP + H+ + O-phosphonato-L-homoserine(2-)  (cytosol)
   Genes: 1265664.3.3756_6.peg

8. Threonine Synthase (THRS), EC 4.2.3.1
   H2O + O-phosphonato-L-homoserine(2-) -> phosphate + L-threonine  (cytosol)
   Genes: 1265664.3.3755.peg

9. Threonine aldolase (THRAi)
   L-threonine -> Acetaldehyde + Glycine  (cytosol)
   Genes: 1265664.3.981.peg

10. glycine-cleavage complex (GCCa), EC 1.4.4.2
   Glycine + H+ + Lipoylprotein -> S-Aminomethyldihydrolipoylprotein + CO2  (cytosol)
   Genes: SA60_RS07480

11. glycine cleavage complex (GCCb), EC 2.1.2.10
   S-Aminomethyldihydrolipoylprotein + 5,6,7,8-Tetrahydrofolate -> Dihydrolipolprotein + 5,10-Methylenetetrahydrofolate + Ammonium  (cytosol)
   Genes: (SA60_RS07485 and SA60_RS07490) or (WP_001028589.1 or SA60_RS14055)

12. glycine-cleavage complex (GCCc), EC 1.8.1.4
   Dihydrolipolprotein + NAD+ -> H+ + Lipoylprotein + NADH  (cytosol)
   Genes: (SA60_RS07485 and SA60_RS07480) or unknown genes and SA60_RS07485)

13. Glycine Hydroxymethyltransferase, Reversible (GHMT2r), EC 2.1.2.1
   L-serine + 5,6,7,8-Tetrahydrofolate <-> Glycine + H2O + 5,10-Methylenetetrahydrofolate  (cytosol)
   Genes: 1265664.3.1529.peg

14. glycine C-acetyltransferase irreversible (GLYATi)
   Acetyl-CoA + Glycine -> L-2-amino-3-oxobutanoic acid + CoA  (cytosol)
   Genes: 1265664.3.2951_4.peg

15. L-threonine dehydrogenase (THRD), EC 1.1.1.103
   NAD+ + L-threonine -> L-2-amino-3-oxobutanoic acid + H+ + NADH  (cytosol)
   Genes: 1265664.3.2952.peg

16. L-Threonine Deaminase (THRD_L), EC 4.3.1.19
   L-threonine -> 2-Oxobutanoate + Ammonium  (cytosol)
   Genes: 1265664.3.3960_3.peg or 1265664.3.4373_2.peg

17. O-carbamoyl-L-serine ammonia-lyase (decarboxylating; pyruvate-forming) (OCSERAL)
   H2O + H+ + O-Carbamoyl-L-serine <-> CO2 + 2 Ammonium + Pyruvate  (cytosol)
   Genes: WP_000624277.1 or WP_001518989.1 or WP_000626384.1

18. Phosphoserine Transaminase (PSERT), EC 2.6.1.52
   3-phosphonatooxypyruvate(3-) + L-glutamate -> 2-Oxoglutarate + O-Phospho-L-serine  (cytosol)
   Genes: 1265664.3.2527_2.peg

19. Phosphoserine Phosphatase (L-Serine) (PSP_L), EC 3.1.3.3
   H2O + O-Phospho-L-serine -> phosphate + L-serine  (cytosol)
   Genes: 1265664.3.3618_4.peg or 1265664.3.3779_4.peg or 1265664.3.3780_4.peg

20. d_Serine deaminase (SERD_D), EC 4.3.1.18
   D-serine -> Ammonium + Pyruvate  (cytosol)
   Genes: SA60_RS19740 or WP_000427987.1

Genes: 1265664.3.1305_2.peg, 1265664.3.2370.peg, 1265664.3.3509.peg, 1265664.3.3757.peg, SA60_RS15865, SA60_RS14955, WP_000864936.1, WP_000152567.1, SA60_RS10400, SA60_RS08325, SA60_RS07480, SA60_RS07485, SA60_RS07490, WP_001028589.1, SA60_RS14055, 1265664.3.1529.peg, 1265664.3.2951_4.peg, 1265664.3.3509_1.peg, 1265664.3.3757_1.peg, 1265664.3.3756_6.peg, WP_000624277.1, WP_001518989.1, WP_000626384.1, 1265664.3.2527_2.peg, 1265664.3.3618_4.peg, 1265664.3.3779_4.peg, 1265664.3.3780_4.peg, SA60_RS19740, WP_000427987.1, 1265664.3.981.peg, 1265664.3.2952.peg, 1265664.3.3960_3.peg, 1265664.3.4373_2.peg, 1265664.3.3755.peg